One subsystem of Path2Models BMID000000141860, a genome-scale metabolic model of Acidovorax avenae (strain ATCC 19860 / DSM 7227 / JCM 20985 / NCPPB 1011): 15 reactions and 8 genes.
The model assigns no subsystems; reactions are grouped by the KEGG pathway of their KEGG reaction, so a group may be only a fragment of its pathway. Arrows are two-way because the pipeline did not curate directions.

- H2O + pyridoxamine 5'-phosphate(1-) + dioxygen <-> NH4(+) + pyridoxal 5'-phosphate + hydrogen peroxide in the intracellular. Pyridoxamine-5'-phosphate:oxygen oxidoreductase (deaminating) (EC 1.4.3.5), encoded by pdxH [Acav_2455].
- H2O + dioxygen + pyridoxaminium(1+) <-> NH4(+) + hydrogen peroxide + pyridoxal in the intracellular. Pyridoxamine:oxygen oxidoreductase (deaminating) (EC 1.4.3.5), encoded by pdxH [Acav_2455].
- H(+) + pyridoxal 5'-phosphate + ADP <-> ATP + pyridoxal in the intracellular. ATP:pyridoxal 5'-phosphotransferase (EC 2.7.1.35), encoded by pdxY [Acav_1362].
- dioxygen + pyridoxine <-> hydrogen peroxide + pyridoxal in the intracellular. Pyridoxine:oxygen oxidoreductase (deaminating) (EC 1.1.3.12, 1.4.3.5), encoded by pdxH [Acav_2455].
- H(+) + pyridoxal + NADPH <-> pyridoxine + NADP(+) in the intracellular. Pyridoxine:NADP+ 4-oxidoreductase (EC 1.1.1.65), encoded by pdxH [Acav_2455].
- H(+) + pyridoxine 5'-phosphate(2-) + ADP <-> ATP + pyridoxine in the intracellular. ATP:pyridoxine 5'-phosphotransferase (EC 2.7.1.-, 2.7.1.35), encoded by pdxY [Acav_1362].
- H2O + pyridoxine 5'-phosphate(2-) <-> pyridoxine + phosphate in the intracellular. pyridoxine-5'-phosphate phosphohydrolase (EC 3.1.3.74), encoded by pdxY [Acav_1362].
- pyridoxal + phosphate <-> pyridoxal 5'-phosphate + H2O in the intracellular. pyridoxal-5'-phosphate phosphohydrolase (EC 3.1.3.74), encoded by pdxY [Acav_1362].
- dioxygen + pyridoxine 5'-phosphate(2-) <-> pyridoxal 5'-phosphate + hydrogen peroxide in the intracellular. Pyridoxine 5-phosphate:oxygen oxidoreductase (EC 1.4.3.5), encoded by pdxH [Acav_2455].
- H(+) + pyridoxamine 5'-phosphate(1-) + ADP <-> ATP + pyridoxaminium(1+) in the intracellular. ATP:pyridoxal 5'-phosphotransferase (EC 2.7.1.35), encoded by pdxY [Acav_1362].
- H2O + pyridoxamine 5'-phosphate(1-) <-> pyridoxaminium(1+) + phosphate in the intracellular. pyridoxamine-5'-phosphate phosphohydrolase (EC 3.1.3.74), encoded by pdxY [Acav_1362].
- 2 H(+) + NADH(2-) + (2S)-2-amino-3-oxo-4-(phosphonatooxy)butanoate <-> 4-(phosphonooxy)-L-threonine + NAD(+) in the intracellular. NAD-dependent threonine 4-phosphate dehydrogenase (EC 1.1.1.262), encoded by pdxA [Acav_3613] or ACAV_RS23065 [Acav_4646].
- H2O + 4-(phosphonooxy)-L-threonine <-> 4-hydroxy-L-threonine + phosphate in the intracellular. O-Phospho-4-hydroxy-L-threonine phospho-lyase (adding water) (EC 4.2.3.1), encoded by ACAV_RS00915 [Acav_0188] or thrC [Acav_1257].
- 2-oxoglutarate + 4-(phosphonooxy)-L-threonine <-> (R)-3-hydroxy-2-oxo-4-(phosphonatoooxy)butanoate + L-glutamate in the intracellular. O-Phospho-4-hydroxy-L-threonine:2-oxoglutarate aminotransferase (EC 2.6.1.52), encoded by serC [Acav_1974].
- H(+) + 2 H2O + pyridoxine 5'-phosphate(2-) + phosphate <-> 3-ammonio-2-oxopropyl phosphate(1-) + 1-deoxy-D-xylulose 5-phosphate(2-) in the intracellular. pyridoxine 5'-phosphate synthase (EC 2.6.99.2), encoded by ACAV_RS05930 [Acav_1213].

Subsystem: Vitamin B6 metabolism